β-alanine biosynthesis II in an organism or community that the file does not name
Subsystem of core_model_RS (Subasree514/Flux_Simulations), a genome-scale metabolic model of an organism or community that the file does not name. It holds 4 reactions.

1. 3-HYDROXYPROPIONATE-DEHYDROGENASE-RXN:NIL, EC 1.1.1.59
   3-HYDROXY-PROPIONATE + NAD → MALONATE-S-ALD + NADH + H+  (mitochondrion)

2. PROPCOASYN-RXN:NIL, EC 1.3.99.3
   NAD + PROPIONYL-COA → ACRYLYL-COA + NADH + H+  (peroxisome)

3. RXN-6383:NIL, EC 4.2.1.17
   3-HYDROXY-PROPIONYL-COA ⇌ ACRYLYL-COA + 4 H+ + H2O  (peroxisome)

4. RXN-6384:NIL, EC 3.1.2.4
   3-HYDROXY-PROPIONYL-COA + H2O → 3-HYDROXY-PROPIONATE + CO-A + 5 H+  (peroxisome)